Pathway: Fructose and mannose metabolism - Sulfolobus sp. S-194
KEGG pathway sull00051
Organism: Sulfolobus sp. S-194 (Prokaryotes > Archaea > Thermoproteota > Sulfolobus)
Genes are placed on KEGG's reference pathway by orthology. The organism may not use every step.
Only part of this genome's gene assignments is listed here.
Class: Metabolism > Carbohydrate metabolism

GDP-Man biosynthesis, Man => GDP-Man (module M01015, partly present):
1) D-Mannose => D-Mannose 6-phosphate. Reaction R01326.
2) D-Mannose 6-phosphate <=> D-Mannose 1-phosphate (R01818, EC 5.4.2.8). Catalysed by phosphomannomutase / phosphoglucomutase: glmM (EWF20_02150).
3) D-Mannose 1-phosphate => GDP-mannose. GTP + D-Mannose 1-phosphate <=> Diphosphate + GDP-mannose (R00885, EC 2.7.7.13). Catalysed by mannose-1-phosphate guanylyltransferase: EWF20_13625.

Further reactions:
- D-Fructose 1,6-bisphosphate <=> D-Glyceraldehyde 3-phosphate. D-Fructose 1,6-bisphosphate <=> Glycerone phosphate + D-Glyceraldehyde 3-phosphate (R01068, EC 4.1.2.13). Catalysed by fructose-bisphosphate aldolase, class I: EWF20_13940.
- D-Glyceraldehyde 3-phosphate <=> Glycerone phosphate (R01015, EC 5.3.1.1). Catalysed by triosephosphate isomerase (TIM): tpiA (EWF20_12305).
- D-Fructose 1-phosphate <=> Glycerone phosphate + D-Glyceraldehyde (R02568, EC 4.1.2.13). Catalysed by fructose-bisphosphate aldolase, class I: EWF20_13940.
- L-Fuculose 1-phosphate => (S)-Lactaldehyde + Glycerone phosphate. L-Fuculose 1-phosphate <=> Glycerone phosphate + (S)-Lactaldehyde (R02262, EC 4.1.2.17). Catalysed by L-fuculose-phosphate aldolase: EWF20_06990.
